Ubiquinone and other terpenoid-quinone biosynthesis in Klebsiella pneumoniae subsp pneumoniae ST258 490
Subsystem of AGORA2 Klebsiella pneumoniae subsp pneumoniae ST258 490, a genome-scale metabolic model of Klebsiella pneumoniae subsp pneumoniae ST258 490, version 2.01. It holds 23 reactions and 17 genes.
Reactions are grouped by the subsystem they have in other AGORA2 strains.

1. oxidoreductase (2OMMBOX), EC 1.14.13.-
   2-Octaprenyl-3-methyl-6-methoxy-1,4-benzoquinone + NADPH + O2 → H2O + NADP+ + 2-Octaprenyl-3-methyl-5-hydroxy-6-methoxy-1,4-benzoquinone  (cytoplasm)
   Genes: 1212766.3.2745_16.peg

2. 3-demethylubiquinone-9 3-o-methyltransferase (DMQMT2), EC 2.1.1.64
   S-Adenosyl-L-methionine + 2-Octaprenyl-3-methyl-5-hydroxy-6-methoxy-1,4-benzoquinone ⇌ S-Adenosyl-L-homocysteine + Ubiquinone-8  (cytoplasm)
   Genes: 1212766.3.1792_11.peg or 1212766.3.1792_11.peg or 1212766.3.3317_11.peg or 1212766.3.3317_11.peg

3. S-adenosylmethione:2-demthylmenaquinone methyltransferase (menaquinone 8) (AMMQT8r)
   2-Demethylmenaquinone 8 + S-Adenosyl-L-methionine ⇌ S-Adenosyl-L-homocysteine + H+ + Menaquinone 8  (cytoplasm)
   Genes: 1212766.3.2496.peg

4. S-adenosylmethione:2-demthylmenaquinole methyltransferase (menaquinone 8) (AMMQLT8), EC 2.1.1.163
   2-Demethylmenaquinol 8 + S-Adenosyl-L-methionine → S-Adenosyl-L-homocysteine + H+ + Menaquinol 8  (cytoplasm)

5. Chorismate pyruvate lyase (CHRPL), EC 4.1.3.40
   chorismate → 4-hydroxybenzoate + Pyruvate  (cytoplasm)
   Genes: 1212766.3.1494_1.peg

6. Hydroxybenzoate octaprenyltransferase (HBZOPT), EC 2.5.1.39
   4-hydroxybenzoate + all-trans-Octaprenyl diphosphate → 3-Octaprenyl-4-hydroxybenzoate + Diphosphate  (cytoplasm)
   Genes: 1212766.3.1495_4.peg

7. Octaprenyl-hydroxybenzoate decarboxylase (OPHBDC), EC 4.1.1.-
   3-Octaprenyl-4-hydroxybenzoate + H+ → 2-Octaprenylphenol + CO2  (cytoplasm)
   Genes: 1212766.3.667_6.peg

8. 2-Octaprenylphenol hydroxylase (anaerobic) (OPHHX3)
   2-Octaprenylphenol + 2 ATP + 3 H2O + NAD+ → 2-Octaprenyl-6-hydroxyphenol + 2 ADP + 3 H+ + NADH + 2 phosphate  (cytoplasm)

9. 2-octaprenyl-6-hydroxyphenol methylase (OHPHM), EC 2.1.1.222, 2.1.1.64
   2-Octaprenyl-6-hydroxyphenol + S-Adenosyl-L-methionine → 2-Octaprenyl-6-methoxyphenol + S-Adenosyl-L-homocysteine + H+  (cytoplasm)
   Genes: 1212766.3.1792_11.peg or 1212766.3.1792_11.peg or 1212766.3.3317_11.peg or 1212766.3.3317_11.peg

10. 2-octaprenyl-6-methoxyphenol hydroxylase (2OMPHH), EC 1.14.13.-
   2-Octaprenyl-6-methoxyphenol + O2 → 2-Octaprenyl-6-methoxy-1,4-benzoquinone + H2O  (cytoplasm)
   Genes: 1212766.3.2037.peg

11. 2-octaprenyl-6-methoxyphenol hydroxylase (anaerobic) (OMPHHX3), EC 1.14.13.-
   2-Octaprenyl-6-methoxyphenol + 2 ATP + 3 H2O + NAD+ → 2-Octaprenyl-6-methoxy-1,4-benzoquinol + 2 ADP + 3 H+ + NADH + 2 phosphate  (cytoplasm)

12. 2-Octaprenyl-6-methoxy-benzoquinol methylase (OMBZLM), EC 2.1.1.201
   2-Octaprenyl-6-methoxy-1,4-benzoquinol + S-Adenosyl-L-methionine → 2-Octaprenyl-3-methyl-6-methoxy- 1,4-benzoquinol + S-Adenosyl-L-homocysteine + H+  (cytoplasm)

13. 2-Octaprenyl-3-methyl-6-methoxy-1,4-benzoquinol hydroxylase (anaerobic) (OMMBLHX3), EC 1.14.13.-
   2-Octaprenyl-3-methyl-6-methoxy- 1,4-benzoquinol + 2 ATP + 3 H2O + NAD+ → 2-Octaprenyl-3-methyl-5-hydroxy-6-methoxy-1,4-benzoquinol + 2 ADP + 3 H+ + NADH + 2 phosphate  (cytoplasm)

14. 3-Dimethylubiquinonol 3-methyltransferase (DMQMT), EC 2.1.1.64
   2-Octaprenyl-3-methyl-5-hydroxy-6-methoxy-1,4-benzoquinol + S-Adenosyl-L-methionine → S-Adenosyl-L-homocysteine + H+ + Ubiquinol-8  (cytoplasm)

15. isochorismate synthase (ICHORS), EC 5.4.99.6
   chorismate ⇌ Isochorismate  (cytoplasm)
   Genes: 1212766.3.710.peg

16. 2-succinyl-5-enolpyruvyl-6-hydroxy-3-cyclohexene-1-carboxylic-acid synthase (SEPHCHS), EC 2.2.1.9
   2-Oxoglutarate + H+ + Isochorismate → 2-Succinyl-5-enolpyruvyl-6-hydroxy-3-cyclohexene-1-carboxylate + CO2  (cytoplasm)
   Genes: 1212766.3.709.peg

17. 2-succinyl-6-hydroxy-2,4-cyclohexadiene-1-carboxylate synthase (SHCHCS3), EC 4.2.99.20
   2-Succinyl-5-enolpyruvyl-6-hydroxy-3-cyclohexene-1-carboxylate → 2-Succinyl-6-hydroxy-2,4-cyclohexadiene-1-carboxylate + Pyruvate  (cytoplasm)
   Genes: 1212766.3.708.peg

18. O-succinylbenzoate-CoA synthase (SUCBZS), EC 4.2.1.-
   2-Succinyl-6-hydroxy-2,4-cyclohexadiene-1-carboxylate → H2O + o-Succinylbenzoate  (cytoplasm)
   Genes: 1212766.3.706.peg

19. o-succinylbenzoate-CoA ligase (SUCBZL), EC 6.2.1.26
   ATP + CoA + o-Succinylbenzoate → AMP + Diphosphate + O-Succinylbenzoyl-CoA  (cytoplasm)
   Genes: 1212766.3.705.peg

20. 1,4-dihydroxy-2-naphthoyl-CoA synthase (DHNAS)
   H+ + O-Succinylbenzoyl-CoA → 1,4-Dihydroxy-2-naphthoyl-CoA + H2O  (cytoplasm)
   Genes: B333_RS0103450

21. 1,4-dihydroxy-2-naphthoyl-CoA hydrolase (NCOAH)
   1,4-Dihydroxy-2-naphthoyl-CoA + H2O → CoA + 1,4-Dihydroxy-2-naphthoate + H+  (cytoplasm)
   Genes: 1212766.3.2909.peg

22. 1,4-dihydroxy-2-naphthoate octaprenyltransferase (DHNAOT)
   1,4-Dihydroxy-2-naphthoate + all-trans-Octaprenyl diphosphate → 2-Demethylmenaquinone 8 + CO2 + H+ + Diphosphate  (cytoplasm)
   Genes: 1212766.3.2270.peg

23. naphthoate synthase (NPHS), EC 4.1.3.36
   O-Succinylbenzoyl-CoA → CoA + 1,4-Dihydroxy-2-naphthoate  (cytoplasm)
   Genes: 1212766.3.707.peg